One subsystem of EMBL GEMs Robinsoniella peoriensis WT, a genome-scale metabolic model of Robinsoniella peoriensis WT: 111 reactions and 44 genes.
The model file names no subsystems; reactions are grouped by the subsystem or pathway that their identifiers have in BiGG, VMH, KEGG or MetaCyc, so a group may be only a fragment of its pathway.

reaction | equation | compartment | EC | gene rule | PMID
3-oxoacyl-[acyl-carrier-protein] reductase (n-C4:0) | Acetoacetyl-ACP + H+ + NADPH <-> (3R)-3-Hydroxyacyl-[acyl-carrier protein] + NADP+ | cytosol | 1.1.1.100 | WP_027294207.1 or WP_027296372.1 or WP_044295274.1 | -
3-hydroxyacyl-[acyl-carrier-protein] dehydratase (n-C4:0) | (3R)-3-Hydroxyacyl-[acyl-carrier protein] -> But-2-enoyl-[acyl-carrier protein] + H2O | cytosol | 4.2.1.58 | WP_044295956.1 | -
Enoyl-[acyl-carrier-protein] reductase (NADH) (n-C4:0) | But-2-enoyl-[acyl-carrier protein] + H+ + NADH -> Butyryl-ACP (n-C4:0ACP) + NAD+ | cytosol | 2.3.1.- | WP_027294209.1 | -
3-oxoacyl-[acyl-carrier-protein] synthase (n-C6:0) | Butyryl-ACP (n-C4:0ACP) + H+ + Malonyl-[acyl-carrier protein] -> 3-Oxohexanoyl-[acyl-carrier protein] + Acyl carrier protein + CO2 | cytosol | 2.3.1.86 | WP_027294206.1 | -
3-oxoacyl-[acyl-carrier-protein] reductase (n-C6:0) | 3-Oxohexanoyl-[acyl-carrier protein] + H+ + NADPH <-> (R)-3-Hydroxyhexanoyl-[acyl-carrier protein] + NADP+ | cytosol | 2.3.1.86 | WP_027294207.1 or WP_027296372.1 or WP_044295274.1 | -
3-hydroxyacyl-[acyl-carrier-protein] dehydratase (n-C6:0) | (R)-3-Hydroxyhexanoyl-[acyl-carrier protein] -> H2O + Trans-Hex-2-enoyl-[acyl-carrier protein] | cytosol | 4.2.1.59 | WP_044295956.1 | -
Enoyl-[acyl-carrier-protein] reductase (NADH) (n-C6:0) | H+ + NADH + Trans-Hex-2-enoyl-[acyl-carrier protein] -> Hexanoyl-ACP (n-C6:0ACP) + NAD+ | cytosol | 2.3.1.- | WP_027294209.1 | -
3-oxoacyl-[acyl-carrier-protein] synthase (n-C8:0) | H+ + Hexanoyl-ACP (n-C6:0ACP) + Malonyl-[acyl-carrier protein] -> 3-Oxooctanoyl-[acyl-carrier protein] + Acyl carrier protein + CO2 | cytosol | 2.3.1.86 | WP_027294206.1 | -
3-oxoacyl-[acyl-carrier-protein] reductase (n-C8:0) | 3-Oxooctanoyl-[acyl-carrier protein] + H+ + NADPH <-> (R)-3-Hydroxyoctanoyl-[acyl-carrier protein] + NADP+ | cytosol | 2.3.1.86 | WP_027294207.1 or WP_027296372.1 or WP_044295274.1 | -
3-hydroxyacyl-[acyl-carrier-protein] dehydratase (n-C8:0) | (R)-3-Hydroxyoctanoyl-[acyl-carrier protein] -> H2O + Trans-Oct-2-enoyl-[acyl-carrier protein] | cytosol | 4.2.1.59 | WP_044295956.1 | -
Enoyl-[acyl-carrier-protein] reductase (NADH) (n-C8:0) | H+ + NADH + Trans-Oct-2-enoyl-[acyl-carrier protein] -> NAD+ + Octanoyl-ACP (n-C8:0ACP) | cytosol | 2.3.1.- | WP_027294209.1 | -
3-oxoacyl-[acyl-carrier-protein] synthase (n-C10:0) | H+ + Malonyl-[acyl-carrier protein] + Octanoyl-ACP (n-C8:0ACP) -> 3-Oxodecanoyl-[acyl-carrier protein] + Acyl carrier protein + CO2 | cytosol | 2.3.1.86 | WP_027294206.1 | -
3-oxoacyl-[acyl-carrier-protein] reductase (n-C10:0) | 3-Oxodecanoyl-[acyl-carrier protein] + H+ + NADPH <-> (R)-3-Hydroxydecanoyl-[acyl-carrier protein] + NADP+ | cytosol | 2.3.1.86 | WP_027294207.1 or WP_027296372.1 or WP_044295274.1 | -
3-hydroxyacyl-[acyl-carrier-protein] dehydratase (n-C10:0) | (R)-3-Hydroxydecanoyl-[acyl-carrier protein] -> H2O + Trans-Dec-2-enoyl-[acyl-carrier protein] | cytosol | 4.2.1.59 | WP_044295956.1 | -
Enoyl-[acyl-carrier-protein] reductase (NADH) (n-C10:0) | H+ + NADH + Trans-Dec-2-enoyl-[acyl-carrier protein] -> Decanoyl-ACP (n-C10:0ACP) + NAD+ | cytosol | 2.3.1.- | WP_027294209.1 | -
3-oxoacyl-[acyl-carrier-protein] synthase (n-C12:0) | Decanoyl-ACP (n-C10:0ACP) + H+ + Malonyl-[acyl-carrier protein] -> 3-Oxododecanoyl-[acyl-carrier protein] + Acyl carrier protein + CO2 | cytosol | 2.3.1.86 | WP_027294206.1 | -
3-oxoacyl-[acyl-carrier-protein] reductase (n-C12:0) | 3-Oxododecanoyl-[acyl-carrier protein] + H+ + NADPH <-> (R)-3-Hydroxydodecanoyl-[acyl-carrier protein] + NADP+ | cytosol | 2.3.1.86 | WP_027294207.1 or WP_027296372.1 or WP_044295274.1 | -
3-hydroxyacyl-[acyl-carrier-protein] dehydratase (n-C12:0) | (R)-3-Hydroxydodecanoyl-[acyl-carrier protein] -> H2O + Trans-Dodec-2-enoyl-[acyl-carrier protein] | cytosol | 4.2.1.59 | WP_044295956.1 | -
Enoyl-[acyl-carrier-protein] reductase (NADH) (n-C12:0) | H+ + NADH + Trans-Dodec-2-enoyl-[acyl-carrier protein] -> Dodecanoyl-ACP (n-C12:0ACP) + NAD+ | cytosol | 2.3.1.- | WP_027294209.1 | -
3-oxoacyl-[acyl-carrier-protein] synthase (n-C14:0) | Dodecanoyl-ACP (n-C12:0ACP) + H+ + Malonyl-[acyl-carrier protein] -> 3-Oxotetradecanoyl-[acyl-carrier protein] + Acyl carrier protein + CO2 | cytosol | 2.3.1.86 | WP_027294206.1 | -
3-oxoacyl-[acyl-carrier-protein] reductase (n-C14:0) | 3-Oxotetradecanoyl-[acyl-carrier protein] + H+ + NADPH <-> (R)-3-Hydroxytetradecanoyl-[acyl-carrier protein] + NADP+ | cytosol | 2.3.1.86 | WP_027294207.1 or WP_027296372.1 or WP_044295274.1 | -
3-hydroxyacyl-[acyl-carrier-protein] dehydratase (n-C14:0) | (R)-3-Hydroxytetradecanoyl-[acyl-carrier protein] -> H2O + Trans-Tetradec-2-enoyl-[acyl-carrier protein] | cytosol | 4.2.1.59 | WP_044295956.1 | -
Enoyl-[acyl-carrier-protein] reductase (NADH) (n-C14:0) | H+ + NADH + Trans-Tetradec-2-enoyl-[acyl-carrier protein] -> Myristoyl-ACP (n-C14:0ACP) + NAD+ | cytosol | 2.3.1.- | WP_027294209.1 | -
3-oxoacyl-[acyl-carrier-protein] synthase (n-C16:0) | H+ + Malonyl-[acyl-carrier protein] + Myristoyl-ACP (n-C14:0ACP) -> 3-Oxohexadecanoyl-[acyl-carrier protein] + Acyl carrier protein + CO2 | cytosol | 2.3.1.86 | WP_027294206.1 | -
3-oxoacyl-[acyl-carrier-protein] reductase (n-C16:0) | 3-Oxohexadecanoyl-[acyl-carrier protein] + H+ + NADPH <-> R-3-hydroxypalmitoyl-[acyl-carrier protein] + NADP+ | cytosol | 2.3.1.86 | WP_027294207.1 or WP_027296372.1 or WP_044295274.1 | -
3-hydroxyacyl-[acyl-carrier-protein] dehydratase (n-C16:0) | R-3-hydroxypalmitoyl-[acyl-carrier protein] -> H2O + Trans-Hexadec-2-enoyl-[acyl-carrier protein] | cytosol | 4.2.1.59 | WP_044295956.1 | -
Enoyl-[acyl-carrier-protein] reductase (NADH) (n-C16:0) | H+ + NADH + Trans-Hexadec-2-enoyl-[acyl-carrier protein] -> NAD+ + Palmitoyl-ACP (n-C16:0ACP) | cytosol | 1.3.1.9 | WP_027294209.1 | -
3-oxoacyl-[acyl-carrier-protein] synthase (n-C18:0) | H+ + Malonyl-[acyl-carrier protein] + Palmitoyl-ACP (n-C16:0ACP) -> 3-Oxooctadecanoyl-[acyl-carrier protein] + Acyl carrier protein + CO2 | cytosol | 2.3.1.41 | WP_027294206.1 | -
3-oxoacyl-[acyl-carrier-protein] reductase (n-C18:0) | 3-Oxooctadecanoyl-[acyl-carrier protein] + H+ + NADPH <-> (R)-3-Hydroxyoctadecanoyl-[acyl-carrier protein] + NADP+ | cytosol | 1.1.1.100 | WP_027294207.1 or WP_027296372.1 or WP_044295274.1 | -
3-hydroxyacyl-[acyl-carrier-protein] dehydratase (n-C18:0) | (R)-3-Hydroxyoctadecanoyl-[acyl-carrier protein] -> H2O + Trans-octadec-2-enoyl-[acyl-carrier protein] | cytosol | 4.2.1.61 | WP_044295956.1 | -
Enoyl-[acyl-carrier-protein] reductase (NADH) (n-C18:0) | H+ + NADH + Trans-octadec-2-enoyl-[acyl-carrier protein] -> NAD+ + Octadecanoyl-ACP (n-C18:0ACP) | cytosol | 1.3.1.9 | WP_027294209.1 | -
Acyl-[acyl-carrier-protein] synthetase (n-C14:0) | Acyl carrier protein + ATP + Tetradecanoate (n-C14:0) -> AMP + Myristoyl-ACP (n-C14:0ACP) + Diphosphate | cytosol | 6.2.1.20 | - | -
Acyl-[acyl-carrier-protein] synthetase  (n-C14:1) | Acyl carrier protein + ATP + Tetradecenoate (n-C14:1) -> AMP + Diphosphate + Cis-tetradec-7-enoyl-[acyl-carrier protein] (n-C14:1) | cytosol | 6.2.1.20 | - | -
3-oxoacyl-[acyl-carrier-protein] synthase (n-C16:1) | H+ + Malonyl-[acyl-carrier protein] + Cis-tetradec-7-enoyl-[acyl-carrier protein] (n-C14:1) -> 3-oxo-cis-palm-9-eoyl-[acyl-carrier protein] + Acyl carrier protein + CO2 | cytosol | 2.3.1.41 | WP_027294206.1 | -
3-oxoacyl-[acyl-carrier-protein] reductase (n-C16:1) | 3-oxo-cis-palm-9-eoyl-[acyl-carrier protein] + H+ + NADPH -> (R)-3-hydroxy-cis-palm-9-eoyl-[acyl-carrier protein] + NADP+ | cytosol | 1.1.1.100 | WP_027294207.1 or WP_027296372.1 or WP_044295274.1 | -
3-hydroxyacyl-[acyl-carrier-protein] dehydratase (n-C16:1) | (R)-3-hydroxy-cis-palm-9-eoyl-[acyl-carrier protein] -> H2O + Trans-3-cis-9-palmitoleoyl-[acyl-carrier protein] | cytosol | 4.2.1.61 | WP_044295956.1 | -
Enoyl-[acyl-carrier-protein] reductase (NADH) (n-C16:1) | H+ + NADH + Trans-3-cis-9-palmitoleoyl-[acyl-carrier protein] -> Cis-hexadec-9-enoyl-[acyl-carrier protein] (n-C16:1) + NAD+ | cytosol | 1.3.1.9 | WP_027294209.1 | -
3-oxoacyl-[acyl-carrier-protein] synthase (n-C18:1) | H+ + Cis-hexadec-9-enoyl-[acyl-carrier protein] (n-C16:1) + Malonyl-[acyl-carrier protein] -> 3-oxo-cis-vacc-11-enoyl-[acyl-carrier protein] + Acyl carrier protein + CO2 | cytosol | 2.3.1.179 | WP_027294206.1 | -
3-oxoacyl-[acyl-carrier-protein] reductase (n-C18:1) | 3-oxo-cis-vacc-11-enoyl-[acyl-carrier protein] + H+ + NADPH -> (R)-3-hydroxy-cis-vacc-11-enoyl-[acyl-carrier protein] + NADP+ | cytosol | 1.1.1.100 | WP_027294207.1 or WP_027296372.1 or WP_044295274.1 | -
3-hydroxyacyl-[acyl-carrier-protein] dehydratase (n-C18:1) | (R)-3-hydroxy-cis-vacc-11-enoyl-[acyl-carrier protein] -> H2O + Trans-3-cis-11-vacceoyl-[acyl-carrier protein] | cytosol | 4.2.1.61 | WP_044295956.1 | -
Enoyl-[acyl-carrier-protein] reductase (NADH) (n-C18:1) | H+ + NADH + Trans-3-cis-11-vacceoyl-[acyl-carrier protein] -> NAD+ + Cis-octadec-11-enoyl-[acyl-carrier protein] (n-C18:1) | cytosol | 1.3.1.9 | WP_027294209.1 | -
Acyl-[acyl-carrier-protein] synthetase  (n-C16:0) | Acyl carrier protein + ATP + Hexadecanoate (n-C16:0) -> AMP + Palmitoyl-ACP (n-C16:0ACP) + Diphosphate | cytosol | 6.2.1.20 | - | -
Acyl-[acyl-carrier-protein] synthetase  (n-C16:1) | Acyl carrier protein + ATP + Hexadecenoate (n-C16:1) -> AMP + Cis-hexadec-9-enoyl-[acyl-carrier protein] (n-C16:1) + Diphosphate | cytosol | - | - | -
Acyl-[acyl-carrier-protein] synthetase  (n-C18:0) | Acyl carrier protein + ATP + Octadecanoate (n-C18:0) -> AMP + Octadecanoyl-ACP (n-C18:0ACP) + Diphosphate | cytosol | 6.2.1.20 | - | -
Acyl-[acyl-carrier-protein] synthetase  (n-C12:0) | Acyl carrier protein + ATP + Dodecanoate (n-C12:0) -> AMP + Dodecanoyl-ACP (n-C12:0ACP) + Diphosphate | cytosol | 6.2.1. | - | -
Trans-2-decenoyl-ACP isomerase | Trans-Dec-2-enoyl-[acyl-carrier protein] <-> Cis-dec-3-enoyl-[acyl-carrier protein] (n-C10:1) | cytosol | - | - | -
3-oxoacyl-[acyl-carrier-protein] synthase (n-C12:1) | Cis-dec-3-enoyl-[acyl-carrier protein] (n-C10:1) + H+ + Malonyl-[acyl-carrier protein] -> 3-oxo-cis-dodec-5-enoyl-[acyl-carrier protein] + Acyl carrier protein + CO2 | cytosol | 2.3.1.41 | WP_027294206.1 | -
3-oxoacyl-[acyl-carrier-protein] reductase (n-C12:1) | 3-oxo-cis-dodec-5-enoyl-[acyl-carrier protein] + H+ + NADPH -> (R)-3-hydroxy-cis-dodec-5-enoyl-[acyl-carrier protein] + NADP+ | cytosol | 1.1.1.100 | WP_027294207.1 or WP_027296372.1 or WP_044295274.1 | -
3-hydroxyacyl-[acyl-carrier-protein] dehydratase (n-C12:1) | (R)-3-hydroxy-cis-dodec-5-enoyl-[acyl-carrier protein] -> H2O + Trans-3-cis-5-dodecenoyl-[acyl-carrier protein] | cytosol | 4.2.1.61 | WP_044295956.1 | -
Enoyl-[acyl-carrier-protein] reductase (NADH) (n-C12:1) | H+ + NADH + Trans-3-cis-5-dodecenoyl-[acyl-carrier protein] -> Cis-dodec-5-enoyl-[acyl-carrier protein] (n-C12:1) + NAD+ | cytosol | 1.3.1.9 | WP_027294209.1 | -
3-oxoacyl-[acyl-carrier-protein] synthase (n-C14:1) | Cis-dodec-5-enoyl-[acyl-carrier protein] (n-C12:1) + H+ + Malonyl-[acyl-carrier protein] -> 3-oxo-cis-myristol-7-eoyl-[acyl-carrier protein] + Acyl carrier protein + CO2 | cytosol | 2.3.1.41 | WP_027294206.1 | -
3-oxoacyl-[acyl-carrier-protein] reductase (n-C14:1) | 3-oxo-cis-myristol-7-eoyl-[acyl-carrier protein] + H+ + NADPH -> (R)-3-hydroxy-cis-myristol-7-eoyl-[acyl-carrier protein] + NADP+ | cytosol | 1.1.1.100 | WP_027294207.1 or WP_027296372.1 or WP_044295274.1 | -
3-hydroxyacyl-[acyl-carrier-protein] dehydratase (n-C14:1) | (R)-3-hydroxy-cis-myristol-7-eoyl-[acyl-carrier protein] -> H2O + Trans-3-cis-7-myristoleoyl-[acyl-carrier protein] | cytosol | 4.2.1.61 | WP_044295956.1 | -
Enoyl-[acyl-carrier-protein] reductase (NADH) (n-C14:1) | H+ + NADH + Trans-3-cis-7-myristoleoyl-[acyl-carrier protein] -> NAD+ + Cis-tetradec-7-enoyl-[acyl-carrier protein] (n-C14:1) | cytosol | 1.3.1.9 | WP_027294209.1 | -
Fatty-acyl-ACP hydrolase | H2O + Octanoyl-ACP (n-C8:0ACP) -> Acyl carrier protein + H+ + Octanoate (n-C8:0) | cytosol | 3.1.2.21 | - | -
D-alanine-D-alanine ligase (reversible) | 2 D-Alanine + ATP <-> ADP + D-Alanyl-D-alanine + H+ + Phosphate | cytosol | 6.3.2.4 | WP_044294125.1 | -
UDP-N-acetylmuramoyl-L-alanyl-D-glutamyl-meso-2,6-diaminopimeloyl-D-alanyl-D-alanine synthetase | D-Alanyl-D-alanine + ATP + UDP-N-acetylmuramoyl-L-alanyl-D-gamma-glutamyl-meso-2,6-diaminopimelate -> ADP + H+ + Phosphate + UDP-N-acetylmuramoyl-L-alanyl-D-glutamyl-meso-2,6-diaminopimeloyl-D-alanyl-D-alanine | cytosol | 6.3.2.10 | WP_044294413.1 | -
Phospho-N-acetylmuramoyl-pentapeptide-transferase (meso-2,6-diaminopimelate) | Undecaprenyl phosphate + UDP-N-acetylmuramoyl-L-alanyl-D-glutamyl-meso-2,6-diaminopimeloyl-D-alanyl-D-alanine -> Undecaprenyl-diphospho-N-acetylmuramoyl-L-alanyl-D-glutamyl-meso-2,6-diaminopimeloyl-D-alanyl-D-alanine + UMP | cytosol | 2.7.8.13 | WP_044289287.1 | -
UDP-N-acetylglucosamine-N-acetylmuramyl-(pentapeptide)pyrophosphoryl-undecaprenol N-acetylglucosamine transferase | UDP-N-acetyl-D-glucosamine + Undecaprenyl-diphospho-N-acetylmuramoyl-L-alanyl-D-glutamyl-meso-2,6-diaminopimeloyl-D-alanyl-D-alanine -> H+ + Undecaprenyl-diphospho-N-acetylmuramoyl-(N-acetylglucosamine)-L-ala-D-glu-meso-2,6-diaminopimeloyl-D-ala-D-ala + UDP | cytosol | 2.4.1.227 | WP_044296398.1 | -
Ethanolamine ammonia-lyase | Ethanolamine -> Acetaldehyde + Ammonium | cytosol | 4.3.1.7 | WP_027293627.1 and WP_027296489.1 | -
Fatty-acid-CoA ligase (dodecanoate transport via vectoral Co-A coupling) | ATP [cytosol] + CoA [cytosol] + Dodecanoate (n-C12:0) [periplasm] + H+ [periplasm] -> AMP [cytosol] + Dodecanoyl-CoA (n-C12:0CoA) [cytosol] + H+ [cytosol] + Diphosphate [cytosol] | several | - | WP_081998878.1 | -
Fatty-acid-CoA thioesterase (dodecanoate) | Dodecanoyl-CoA (n-C12:0CoA) + H2O -> CoA + Dodecanoate (n-C12:0) + H+ | cytosol | 3.1.2.2 | - | -
Fatty-acid-CoA ligase (tetradecanoate transport via vectoral Co-A coupling) | ATP [cytosol] + CoA [cytosol] + H+ [periplasm] + Tetradecanoate (n-C14:0) [periplasm] -> AMP [cytosol] + H+ [cytosol] + Diphosphate [cytosol] + Tetradecanoyl-CoA (n-C14:0CoA) [cytosol] | several | - | WP_081998878.1 | -
Fatty-acid-CoA thioesterase (tetradecanoate) | H2O + Tetradecanoyl-CoA (n-C14:0CoA) -> CoA + H+ + Tetradecanoate (n-C14:0) | cytosol | 3.1.2.2 | - | -
Fatty-acid-CoA ligase (tetradecenoate transport via vectoral Co-A coupling) | ATP [cytosol] + CoA [cytosol] + H+ [periplasm] + Tetradecenoate (n-C14:1) [periplasm] -> AMP [cytosol] + H+ [cytosol] + Diphosphate [cytosol] + Tetradecenoyl-CoA (n-C14:1CoA) [cytosol] | several | - | WP_081998878.1 | -
Fatty-acid-CoA thioesterase (tetradecenoate) | H2O + Tetradecenoyl-CoA (n-C14:1CoA) -> CoA + H+ + Tetradecenoate (n-C14:1) | cytosol | - | - | -
Fatty-acid-CoA ligase (hexadecanoate transport via vectoral Co-A coupling) | ATP [cytosol] + CoA [cytosol] + H+ [periplasm] + Hexadecanoate (n-C16:0) [periplasm] -> AMP [cytosol] + H+ [cytosol] + Palmitoyl-CoA (n-C16:0CoA) [cytosol] + Diphosphate [cytosol] | several | - | WP_081998878.1 | -
Fatty-acid-CoA thioesterase (hexadecanoate) | H2O + Palmitoyl-CoA (n-C16:0CoA) -> CoA + H+ + Hexadecanoate (n-C16:0) | cytosol | 3.1.2.22 | - | -
Fatty-acid-CoA ligase (hexadecenoate transport via vectoral Co-A coupling) | ATP [cytosol] + CoA [cytosol] + H+ [periplasm] + Hexadecenoate (n-C16:1) [periplasm] -> AMP [cytosol] + H+ [cytosol] + Hexadecenoyl-CoA (n-C16:1CoA) [cytosol] + Diphosphate [cytosol] | several | - | WP_081998878.1 | -
Fatty-acid-CoA thioesterase (hexadecenoate) | H2O + Hexadecenoyl-CoA (n-C16:1CoA) -> CoA + H+ + Hexadecenoate (n-C16:1) | cytosol | - | - | -
Fatty-acid-CoA ligase (octadecanoate transport via vectoral Co-A coupling) | ATP [cytosol] + CoA [cytosol] + H+ [periplasm] + Octadecanoate (n-C18:0) [periplasm] -> AMP [cytosol] + H+ [cytosol] + Diphosphate [cytosol] + Stearoyl-CoA (n-C18:0CoA) [cytosol] | several | - | WP_081998878.1 | -
Fatty-acid-CoA thioesterase (octadecanoate) | H2O + Stearoyl-CoA (n-C18:0CoA) -> CoA + H+ + Octadecanoate (n-C18:0) | cytosol | 3.1.2.2 | - | -
Fatty-acid-CoA ligase (octadecenoate transport via vectoral Co-A coupling) | ATP [cytosol] + CoA [cytosol] + H+ [periplasm] + Octadecenoate (n-C18:1) [periplasm] -> AMP [cytosol] + H+ [cytosol] + Octadecenoyl-CoA (n-C18:1CoA) [cytosol] + Diphosphate [cytosol] | several | - | WP_081998878.1 | -
Fatty-acid-CoA thioesterase (octadecenoate) | H2O + Octadecenoyl-CoA (n-C18:1CoA) -> CoA + H+ + Octadecenoate (n-C18:1) | cytosol | - | - | -
Fatty-acid-CoA ligase (hexanoate transport via vectoral Co-A coupling) | ATP [cytosol] + CoA [cytosol] + H+ [periplasm] + Hexanoate (n-C6:0) [periplasm] -> AMP [cytosol] + H+ [cytosol] + Hexanoyl-CoA (n-C6:0CoA) [cytosol] + Diphosphate [cytosol] | several | - | WP_081998878.1 | -
Fatty-acid-CoA thioesterase (hexanoate) | H2O + Hexanoyl-CoA (n-C6:0CoA) -> CoA + H+ + Hexanoate (n-C6:0) | cytosol | - | - | -
Glucosamine-1-phosphate N-acetyltransferase | Acetyl-CoA + D-Glucosamine 1-phosphate -> N-Acetyl-D-glucosamine 1-phosphate + CoA + H+ | cytosol | 2.3.1.157 | WP_044297050.1 or WP_052430986.1 | -
UDP-N-acetylglucosamine diphosphorylase | N-Acetyl-D-glucosamine 1-phosphate + H+ + UTP -> Diphosphate + UDP-N-acetyl-D-glucosamine | cytosol | 2.7.7.23 | WP_044297050.1 or WP_052430986.1 | -
UDP-N-acetylglucosamine 1-carboxyvinyltransferase | Phosphoenolpyruvate + UDP-N-acetyl-D-glucosamine -> Phosphate + UDP-N-acetyl-3-O-(1-carboxyvinyl)-D-glucosamine | cytosol | 2.5.1.7 | WP_027293529.1 or WP_027295091.1 | -
UDP-N-acetylenolpyruvoylglucosamine reductase | H+ + NADPH + UDP-N-acetyl-3-O-(1-carboxyvinyl)-D-glucosamine -> NADP+ + UDP-N-acetylmuramate | cytosol | 1.3.1.98 | WP_027296732.1 | -
UDP-N-acetylmuramoyl-L-alanine synthetase | L-Alanine + ATP + UDP-N-acetylmuramate -> ADP + H+ + Phosphate + UDP-N-acetylmuramoyl-L-alanine | cytosol | 6.3.2.8 | WP_027295990.1 | -
UDP-N-acetylmuramoyl-L-alanyl-D-glutamate synthetase | ATP + D-Glutamate + UDP-N-acetylmuramoyl-L-alanine -> ADP + H+ + Phosphate + UDP-N-acetylmuramoyl-L-alanyl-D-glutamate | cytosol | 6.3.2.9 | WP_044293112.1 | -
UDP-N-acetylmuramoyl-L-alanyl-D-glutamyl-meso-2,6-diaminopimelate synthetase | Meso-2,6-Diaminoheptanedioate + ATP + UDP-N-acetylmuramoyl-L-alanyl-D-glutamate -> ADP + H+ + Phosphate + UDP-N-acetylmuramoyl-L-alanyl-D-gamma-glutamyl-meso-2,6-diaminopimelate | cytosol | 6.3.2.13 | WP_044293121.1 or WP_044297201.1 or WP_052430963.1 | -
Alpha-D-glucose cytidylyltransferase | CTP + D-Glucose 1-phosphate + H+ <-> Diphosphate + CDP-glucose | cytosol | 2.7.7.33 | WP_044292854.1 | -
CDP glucose 4 6 dehydratase | CDP-glucose -> H2O + CDP-4-dehydro-6-deoxy-D-glucose | cytosol | 4.2.1.45 | - | -
CDP 4 dehydro 6 deoxyglucose reductase | H+ + NADH + CDP-4-dehydro-6-deoxy-D-glucose -> H2O + NAD+ + CDP-4-dehydro-3-6-dideoxy-D-glucose | cytosol | - | - | -
CDP abequose synthase | H+ + NADH + CDP-4-dehydro-3-6-dideoxy-D-glucose -> NAD+ + CDP-abequose | cytosol | - | - | -
Glucose-1-phosphate thymidylyltransferase | DTTP + D-Glucose 1-phosphate + H+ -> DTDPglucose + Diphosphate | cytosol | 2.7.7.24 | WP_027296813.1 or WP_044292829.1 or WP_044292854.1 | -
DTDPglucose 4,6-dehydratase | DTDPglucose -> DTDP-4-dehydro-6-deoxy-D-glucose + H2O | cytosol | 4.2.1.46 | WP_027296781.1 or WP_027296812.1 or WP_044292831.1 or WP_044292853.1 | -
DTDP-4-dehydrorhamnose 3,5-epimerase | DTDP-4-dehydro-6-deoxy-D-glucose -> DTDP-4-dehydro-6-deoxy-L-mannose | cytosol | 5.1.3.13 | WP_044296714.1 | -
DTDP-4-dehydrorhamnose reductase | DTDP-4-dehydro-6-deoxy-L-mannose + H+ + NADPH -> DTDP-L-rhamnose + NADP+ | cytosol | 1.1.1.133 | WP_044296693.1 | -
UTP-glucose-1-phosphate uridylyltransferase (irreversible) | D-Glucose 1-phosphate + H+ + UTP -> Diphosphate + UDPglucose | cytosol | 2.7.7.9 | WP_052430967.1 | -
UDPglucose 6-dehydrogenase | H2O + 2 NAD+ + UDPglucose -> 3 H+ + 2 NADH + UDP-D-glucuronate | cytosol | 1.1.1.22 | WP_044295323.1 or WP_044296689.1 | -
Glutamine-fructose-6-phosphate transaminase | D-Fructose 6-phosphate + L-Glutamine -> D-Glucosamine 6-phosphate + L-Glutamate | cytosol | 2.6.1.16 | WP_027296824.1 | -
Phosphoglucosamine mutase | D-Glucosamine 1-phosphate <-> D-Glucosamine 6-phosphate | cytosol | 5.4.2.10 | WP_027296385.1 | -
Glutamate racemase | D-Glutamate <-> L-Glutamate | cytosol | 5.1.1.3 | WP_027293263.1 | -
Mannose-1-phosphate guanylyltransferase (GDP) | GDP + H+ + D-Mannose 1-phosphate -> GDP-D-mannose + Phosphate | cytosol | 2.7.7.22 | - | -
Murein D,D-carboxypeptidase (murein5p3p) (periplasm) | H2O + Two linked disacharide pentapeptide and tripeptide murein units (uncrosslinked, middle of chain) -> D-Alanine + Two linked disacharide tetrapeptide and tripeptide murein units (uncrosslinked, middle of chain) | extracellular space | 3.4.16.4 | WP_044289447.1 or WP_044297048.1 | -
Myo-inositol 1-phosphatase | H2O + 1D-myo-Inositol 1-phosphate -> Myo-Inositol + Phosphate | cytosol | 3.1.3.25 | WP_044297679.1 | -
Murein polymerizing transglycosylase | 2 Undecaprenyl-diphospho-N-acetylmuramoyl-(N-acetylglucosamine)-L-ala-D-glu-meso-2,6-diaminopimeloyl-D-ala-D-ala -> 2 H+ + Two linked disacharide pentapeptide murein units (uncrosslinked, middle of chain) + 2 Undecaprenyl diphosphate | extracellular space | - | WP_063837565.1 | -
Murein crosslinking transpeptidase 1A:(A2pm->D-ala) (periplasm) | Two linked disacharide pentapeptide murein units (uncrosslinked, middle of chain) -> D-Alanine + Two disacharide linked murein units, pentapeptide crosslinked tetrapeptide (A2pm->D-ala) (middle of chain) | extracellular space | - | WP_063837565.1 | -
Murein D,D-carboxypeptidase (murein5px4p) (periplasm) | H2O + Two disacharide linked murein units, pentapeptide crosslinked tetrapeptide (A2pm->D-ala) (middle of chain) -> D-Alanine + Two disacharide linked murein units, tetrapeptide corsslinked tetrapeptide (A2pm->D-ala) (middle of chain) | extracellular space | 3.4.16.4 | WP_044289447.1 or WP_044297048.1 | -
Murein crosslinking transpeptidase 1B:(A2pm->A2pm) (periplasm) | Two linked disacharide pentapeptide murein units (uncrosslinked, middle of chain) -> D-Alanyl-D-alanine + Two disacharide linked murein units, pentapeptide corsslinked tripeptide (A2pm->A2pm) (middle of chain) | extracellular space | - | WP_063837565.1 | -
Murein D,D-carboxypeptidase (murein5p5p) (periplasm) | H2O + Two linked disacharide pentapeptide murein units (uncrosslinked, middle of chain) -> D-Alanine + Two linked disacharide pentapeptide and tetrapeptide murein units (uncrosslinked, middle of chain) | extracellular space | 3.4.16.4 | WP_044289447.1 or WP_044297048.1 | -
Murein D,D-carboxypeptidase (murein5p4p) (periplasm) | H2O + Two linked disacharide pentapeptide and tetrapeptide murein units (uncrosslinked, middle of chain) -> D-Alanine + Two linked disacharide tetrapeptide murein units (uncrosslinked, middle of chain) | extracellular space | 3.4.16.4 | WP_044289447.1 or WP_044297048.1 | -
Murein polymerizing transglycosylase 2 (three linked units) | Two linked disacharide pentapeptide murein units (uncrosslinked, middle of chain) + Undecaprenyl-diphospho-N-acetylmuramoyl-(N-acetylglucosamine)-L-ala-D-glu-meso-2,6-diaminopimeloyl-D-ala-D-ala -> H+ + Three linked disacharide pentapeptide murein units (uncrosslinked, middle of chain) + Undecaprenyl diphosphate | extracellular space | - | WP_063837565.1 | -
Murein crosslinking transpeptidase 1A:(A2pm->D-ala) (periplasm) | Three linked disacharide pentapeptide murein units (uncrosslinked, middle of chain) -> 2 D-Alanine + Three disacharide linked murein units (pentapeptide crosslinked tetrapeptide (A2pm->D-ala) tetrapeptide corsslinked tetrapeptide (A2pm->D-ala)) (middle of chain) | extracellular space | - | WP_063837565.1 | -
Murein D,D-carboxypeptidase (murein5px4px4p) (periplasm) | H2O + Three disacharide linked murein units (pentapeptide crosslinked tetrapeptide (A2pm->D-ala) tetrapeptide corsslinked tetrapeptide (A2pm->D-ala)) (middle of chain) -> D-Alanine + Three disacharide linked murein units (tetrapeptide crosslinked tetrapeptide (A2pm->D-ala) & tetrapeptide corsslinked tetrapeptide (A2pm->D-ala)) (middle of chain) | extracellular space | 3.4.16.4 | WP_044289447.1 or WP_044297048.1 | -
Undecaprenyl-diphosphatase (periplasm) | H2O + Undecaprenyl diphosphate -> H+ + Phosphate + Undecaprenyl phosphate | extracellular space | - | WP_027294119.1 or WP_027295024.1 | -
O-antigen Acetyl-Transferase | Acetyl-CoA + Undecaprenyl diphosphate galactose-rhamnose-mannose-abequose -> CoA + Undecaprenyl diphosphate galactose-rhamnose-mannose-abequose-acetyl | cytosol | - | - | -
Undecaprenyl-diphosphatase | H2O + Undecaprenyl diphosphate -> H+ + Phosphate + Undecaprenyl phosphate | cytosol | - | WP_027294119.1 or WP_027295024.1 | -

Genes: WP_044295956.1, WP_027294207.1, WP_027296372.1, WP_044295274.1, WP_027294206.1, WP_044294125.1, WP_027294209.1, WP_027293627.1, WP_027296489.1, WP_081998878.1, WP_044297050.1, WP_052430986.1, WP_044292854.1, WP_027296813.1, WP_044292829.1, WP_052430967.1, WP_027296824.1, WP_027293263.1, WP_063837565.1, WP_044289447.1, WP_044297048.1, WP_044297679.1, WP_044289287.1, WP_027296385.1, WP_044296714.1, WP_044296693.1, WP_027296781.1, WP_027296812.1, WP_044292831.1, WP_044292853.1, WP_044293121.1, WP_044297201.1, WP_052430963.1, WP_027293529.1, WP_027295091.1, WP_044296398.1, WP_044293112.1, WP_027295990.1, WP_027296732.1, WP_027294119.1, WP_027295024.1, WP_044295323.1, WP_044296689.1, WP_044294413.1

Subsystem: Cell Envelope Biosynthesis